sulfoquinovose degradation V in Pseudomonas putida KT2440
Subsystem of prepared_model (Unsaif/metabolic_modelling_advancements), a genome-scale metabolic model of Pseudomonas putida KT2440. It holds 1 reaction.
The model file names no subsystems; reactions are grouped by the subsystem or pathway that their identifiers have in BiGG, VMH, KEGG or MetaCyc, so a group may be only a fragment of its pathway.

Boundary reactions, extracellular space, leaves the system: Isethionic acid.